One subsystem of 1357 (emmaatlls/git_repository_emma), a genome-scale metabolic model of an organism or community that the file does not name: 3 reactions and 4 genes.
The model file names no subsystems; reactions are grouped by the subsystem or pathway that their identifiers have in BiGG, VMH, KEGG or MetaCyc, so a group may be only a fragment of its pathway.

reaction | equation | compartment | EC | gene rule | PMID
Dehydrogluconokinase | 2-Dehydro-D-gluconate + ATP + 2 H+ → 6-Phospho-2-dehydro-D-gluconate + ADP | cytosol | 2.7.1.13 | DGOLGJ_01408 | -
Phosphogluconate 2 dehydrogenase | 6-Phospho-2-dehydro-D-gluconate + NADPH ⇌ 6-Phospho-D-gluconate + 2 H+ + NADP+ | cytosol | 1.1.1.43 | DGOLGJ_01406 | -
Gluconate 2 dehydrogenase  periplasm | D-Gluconate [periplasm] + Ubiquinone-8 [cytosol] ⇌ 2-Dehydro-D-gluconate [periplasm] + Ubiquinol-8 [cytosol] | several | - | DGOLGJ_01446 and DGOLGJ_02682 | -

Subsystem: Glycolysis